Biosynthesis of steroids in Oryza sativa Japonica Group
Subsystem of No description (dengxiao01/model_contorl), a genome-scale metabolic model of Oryza sativa Japonica Group. It holds 4 reactions and 4 genes.
The model file names no subsystems; reactions are grouped by the subsystem or pathway that their identifiers have in BiGG, VMH, KEGG or MetaCyc, so a group may be only a fragment of its pathway.

reaction | equation | compartment | EC | gene rule | PMID
mnxr153215 | CTP + H(+) + 2-C-methyl-D-erythritol 4-phosphate ⇌ diphosphate + 4-CDP-2-C-methyl-D-erythritol | generic compartment 1 | 2.7.7.60 | ISPD;CMS;Os01g0887000;LOC_Os01g66360;OsJ_04342;P0408G07.39;P0434C04.18 | -
mnxr188381 | CMP + 2-C-methyl-D-erythritol 2,4-cyclic diphosphate ⇌ 4-CDP-2-C-methyl-D-erythritol 2-phosphate | generic compartment 1 | 4.6.1.12 | ISPF;MCS;Os02g0680600;LOC_Os02g45660;P0663F07.27 | -
mnxr188926 | (S)-S-adenosyl-L-methionine + delta-tocopherol ⇌ S-adenosyl-L-homocysteine + H(+) + beta-tocopherol | generic compartment 1 | 2.1.1.95 | VTE4;G-TMT;TMT;Os02g0701600;LOC_Os02g47310;OJ1111_E07.25 | -
mnxr96454 | cycloartenol ⇌ (S)-2,3-epoxysqualene | generic compartment 1 | 5.4.99.8 | Os02g0139700;LOC_Os02g04710;OJ1679_B08.9 | -